Model Exported from COBRA Toolbox (emilpaulitz/PCM): MetaCyc:glycolysis II (from fructose 6-phosphate)
Organism: Arabidopsis thaliana
10 reactions and 42 genes.

reaction | equation | compartment | EC | gene rule | PMID
2-phospho-D-glycerate hydro-lyase (phosphoenolpyruvate-forming) | 2-Phosphoglycerate <=> H2O, water + Phosphoenolpyruvate | chloroplast | 4.2.1.11 | ENO1 [AT1G74030] or lcl_NC_003070.9_prot_NP_177543.1_11345 | -
D-Fructose-1,6-bisphosphate 1-phosphohydrolase | H2O, water + Fructose 1,6-bisphosphate => Orthophosphate + 2 H+, proton + D-Fructose 6-phosphate | chloroplast | 3.1.3.11 | HCEF1 [AT3G54050] or lcl_NC_003074.8_prot_NP_001190083.1_7657 or lcl_NC_003074.8_prot_NP_190973.1_7656 | -
ATP:D-fructose-6-phosphate 1-phosphotransferase | Adenosine 5-triphosphate + H+, proton + D-Fructose 6-phosphate => Adenosine 5-diphosphate + Fructose 1,6-bisphosphate | chloroplast | 2.7.1.11 | PFK5 [AT2G22480] or PFK4 [AT5G61580] or lcl_NC_003071.7_prot_NP_850025.1_2612 or lcl_NC_003076.8_prot_NP_001032120.1_9798 or lcl_NC_003076.8_prot_NP_200966.2_9797 | -
ATP:3-phospho-D-glycerate 1-phosphotransferase | Adenosine 5-triphosphate + 3-Phosphoglycerate <=> Adenosine 5-diphosphate + 3-Phospho-D-glyceroyl phosphate | chloroplast | 2.7.2.3 | AT1G56190 or PGK1 [AT3G12780] or lcl_NC_003070.9_prot_NP_001117503.1_8397 or lcl_NC_003070.9_prot_NP_176015.1_8396 or lcl_NC_003070.9_prot_NP_178073.1_12308 or lcl_NC_003070.9_prot_NP_849907.1_12309 or lcl_NC_003074.8_prot_NP_187884.1_2288 | -
Pyr kinase | Adenosine 5-diphosphate + Phosphoenolpyruvate + H+, proton => Adenosine 5-triphosphate + Pyruvate | chloroplast | 2.7.1.40 | (lcl_NC_003070.9_prot_NP_564402.1_5868 and lcl_NC_003074.8_prot_NP_566720.1_4280) or (lcl_NC_003074.8_prot_NP_566720.1_4280 and lcl_NC_003076.8_prot_NP_200104.1_8164) | -
ATP:pyruvate,water phosphotransferase | H2O, water + Adenosine 5-triphosphate + Pyruvate => Orthophosphate + Adenosine 5-monophosphate + Phosphoenolpyruvate + 2 H+, proton | chloroplast | 2.7.9.2 | GRMZM2G412611_T01.CDS | -
D-glyceraldehyde-3-phosphate:NAD+ oxidoreductase (phosphorylating) | NAD+ + Orthophosphate + Glyceraldehyde 3-phosphate <=> NADH + H+, proton + 3-Phospho-D-glyceroyl phosphate | chloroplast | 1.2.1.12, 1.2.1.59 | GAPCP-2 [AT1G16300] or GAPCP-1 [AT1G79530] or lcl_NC_003070.9_prot_NP_173080.1_3112 or lcl_NC_003070.9_prot_NP_178071.1_12306 | -
D-fructose-1,6-bisphosphate D-glyceraldehyde-3-phosphate-lyase (glycerone-phosphate-forming) | Fructose 1,6-bisphosphate <=> 4 H+, proton + Dihydroxyacetone phosphate + Glyceraldehyde 3-phosphate | chloroplast | 4.1.2.13 | PDE345 [AT2G01140] or FBA1 [AT2G21330] or FBA2 [AT4G38970] or lcl_NC_003071.7_prot_NP_001031386.1_2411 or lcl_NC_003071.7_prot_NP_001031387.1_2409 or lcl_NC_003071.7_prot_NP_178224.1_24 or lcl_NC_003071.7_prot_NP_565508.1_2410 or lcl_NC_003075.7_prot_NP_568049.1_7217 or lcl_NC_003075.7_prot_NP_974710.1_7218 | -
D-glyceraldehyde-3-phosphate aldose-ketose-isomerase | Glyceraldehyde 3-phosphate <=> Dihydroxyacetone phosphate | chloroplast | 5.3.1.1 | TIM [AT2G21170] or lcl_NC_003071.7_prot_NP_001077931.1_2369 or lcl_NC_003071.7_prot_NP_001323967.1_2370 or lcl_NC_003071.7_prot_NP_179713.1_2371 | -
D-phosphoglycerate 2,3-phosphomutase | 2-Phosphoglycerate <=> 3-Phosphoglycerate | chloroplast | 5.4.2.11, 5.4.2.12 | PGM [AT1G78050] or lcl_NC_003070.9_prot_NP_001321168.1_4178 or lcl_NC_003070.9_prot_NP_177928.2_12045 or lcl_NC_003070.9_prot_NP_564161.1_4179 | -

Genes: ENO1, lcl_NC_003070.9_prot_NP_177543.1_11345, PFK5, PFK4, lcl_NC_003071.7_prot_NP_850025.1_2612, lcl_NC_003076.8_prot_NP_001032120.1_9798, lcl_NC_003076.8_prot_NP_200966.2_9797, HCEF1, lcl_NC_003074.8_prot_NP_001190083.1_7657, lcl_NC_003074.8_prot_NP_190973.1_7656, TIM, lcl_NC_003071.7_prot_NP_001077931.1_2369, lcl_NC_003071.7_prot_NP_001323967.1_2370, lcl_NC_003071.7_prot_NP_179713.1_2371, GAPCP-2, GAPCP-1, lcl_NC_003070.9_prot_NP_173080.1_3112, lcl_NC_003070.9_prot_NP_178071.1_12306, PDE345, FBA1, FBA2, lcl_NC_003071.7_prot_NP_001031386.1_2411, lcl_NC_003071.7_prot_NP_001031387.1_2409, lcl_NC_003071.7_prot_NP_178224.1_24, lcl_NC_003071.7_prot_NP_565508.1_2410, lcl_NC_003075.7_prot_NP_568049.1_7217, lcl_NC_003075.7_prot_NP_974710.1_7218, AT1G56190, PGK1, lcl_NC_003070.9_prot_NP_001117503.1_8397, lcl_NC_003070.9_prot_NP_176015.1_8396, lcl_NC_003070.9_prot_NP_178073.1_12308, lcl_NC_003070.9_prot_NP_849907.1_12309, lcl_NC_003074.8_prot_NP_187884.1_2288, PGM, lcl_NC_003070.9_prot_NP_001321168.1_4178, lcl_NC_003070.9_prot_NP_177928.2_12045, lcl_NC_003070.9_prot_NP_564161.1_4179, lcl_NC_003070.9_prot_NP_564402.1_5868, lcl_NC_003074.8_prot_NP_566720.1_4280, lcl_NC_003076.8_prot_NP_200104.1_8164, GRMZM2G412611_T01.CDS